One subsystem of AGORA2 Bacillus cereus m1550, a genome-scale metabolic model of Bacillus cereus m1550, version 2.01: 15 reactions and 30 genes.

1. ATP:erythritol 4-phosphotransferase
   ATP + Erythritol <-> ADP + D-Erythritol 4-phosphate  (cytosol)
   Genes: WP_000760011.1 or BCERE0011_RS04805

2. D-Fructose 1-Phosphate D-Glyceraldehyde-3-Phosphate-Lyase, EC 4.1.2.13
   D-Fructose 1-phosphate <-> Dihydroxyacetone phosphate + D-Glyceraldehyde  (cytosol)
   Genes: BCERE0011_RS25670

3. Triokinase, EC 2.7.1.28
   ATP + D-Glyceraldehyde -> ADP + Glyceraldehyde 3-phosphate + H+  (cytosol)
   Genes: WP_000869592.1 or BCERE0011_RS06940 or BCERE0011_RS01840 or BCERE0011_RS00770 or BCERE0011_RS03615 or BCERE0011_RS10420 or BCERE0011_RS12805

4. Fructose-2, 6-Bisphosphate 2-Phosphatase, EC 3.1.3.46
   beta-D-fructofuranose 2,6-bisphosphate(4-) + H2O -> D-Fructose 6-phosphate + phosphate  (cytosol)
   Genes: BCERE0011_RS19075 or BCERE0011_RS14820

5. ADP:D-fructose-6-phosphate 1-phosphotransferase
   ADP + D-Fructose 6-phosphate <-> AMP + D-Fructose 1,6-bisphosphate + H+  (cytosol)
   Genes: WP_001132860.1 or BCERE0011_RS03075

6. ITP:D-fructose-6-phosphate 1-phosphotransferase
   D-Fructose 6-phosphate + ITP(3-) <-> D-Fructose 1,6-bisphosphate + H+ + IDP(3-)  (cytosol)
   Genes: BCERE0011_RS00045 or BCERE0011_RS00050 or WP_000148218.1

7. Mannose-6-Phosphate Isomerase, EC 5.3.1.8
   D-Mannose 6-phosphate <-> D-Fructose 6-phosphate  (cytosol)
   Genes: BCERE0011_RS15580 or BCERE0011_RS14535

8. UTP:D-Fructose-6-Phosphate 1-Phosphotransferase
   D-Fructose 6-phosphate + UTP -> D-Fructose 1,6-bisphosphate + H+ + UDP  (cytosol)
   Genes: BCERE0011_RS00050 or WP_000148218.1 or BCERE0011_RS00045

9. Fucokinase, EC 2.7.1.52
   ATP + L-fucose -> ADP + L-Fucose 1-phosphate + H+  (cytosol)
   Genes: WP_000640830.1 or BCERE0011_RS17675

10. mannose-1-phosphate guanylyltransferase, EC 2.7.7.13
   GTP + H+ + D-Mannose 1-phosphate -> GDP-alpha-D-mannose(2-) + Diphosphate  (cytosol)
   Genes: BCERE0011_RS20485 or BCERE0011_RS20485

11. Phosphomannomutase, EC 5.4.2.8
   D-Mannose 1-phosphate <-> D-Mannose 6-phosphate  (cytosol)
   Genes: BCERE0011_RS20485

12. salicylaldehyde:NAD+ oxidoreductase
   H2O + NAD+ + Salicylaldehyde <-> 2 H+ + NADH + Salicylic acid, o-Hydroxybenzoic acid  (cytosol)
   Genes: BCERE0011_RS18660 or BCERE0011_RS11905 or WP_000591709.1 or WP_000414846.1

13. xylose isomerase, EC 5.3.1.5
   D-glucose <-> D-Fructose  (cytosol)
   Genes: WP_000103654.1 or BCERE0011_RS23615

14. Hexokinase (D-Fructose:ATP), EC 2.7.1.1, 2.7.1.4
   ATP + D-Fructose -> ADP + D-Fructose 6-phosphate + H+  (cytosol)
   Genes: BCERE0011_RS03555 or WP_001246640.1

15. UTP:D-Tagatose 6-phosphate 1-phosphotransferase
   D-Tagatose 6-phosphate + UTP <-> H+ + D-Tagatose 1,6-biphosphate + UDP  (cytosol)
   Genes: BCERE0011_RS00045 or BCERE0011_RS00050 or WP_000148218.1

Genes: WP_001132860.1, BCERE0011_RS03075, WP_000760011.1, BCERE0011_RS04805, BCERE0011_RS25670, BCERE0011_RS19075, BCERE0011_RS14820, WP_000640830.1, BCERE0011_RS17675, BCERE0011_RS03555, WP_001246640.1, BCERE0011_RS00045, BCERE0011_RS00050, WP_000148218.1, BCERE0011_RS20485, BCERE0011_RS15580, BCERE0011_RS14535, BCERE0011_RS18660, BCERE0011_RS11905, WP_000591709.1, WP_000414846.1, WP_000869592.1, BCERE0011_RS06940, BCERE0011_RS01840, BCERE0011_RS00770, BCERE0011_RS03615, BCERE0011_RS10420, BCERE0011_RS12805, WP_000103654.1, BCERE0011_RS23615

Subsystem: Fructose and mannose metabolism